One subsystem of Path2Models BMID000000140691, a genome-scale metabolic model of Rickettsia rickettsii str. Colombia: 9 reactions and 15 genes.
The model assigns no subsystems; reactions are grouped by the KEGG pathway of their KEGG reaction, so a group may be only a fragment of its pathway. Arrows are two-way because the pipeline did not curate directions.

reaction | equation | compartment | EC | gene rule | PMID
R04254 | CoA + poly(3-hydroxybutyrate) <-> (R)-3-hydroxybutanoyl-CoA(4-) | intracellular | 2.3.1.- | RPL_06305 | -
(R)-3-Hydroxybutanoyl-CoA:NADP+ oxidoreductase | H(+) + acetoacetyl-CoA(4-) + NADPH <-> (R)-3-hydroxybutanoyl-CoA(4-) + NADP(+) | intracellular | 1.1.1.36 | RPL_00330 | -
Succinate-semialdehyde:NADP+ oxidoreductase | 2 H(+) + succinate(2-) + NADPH <-> 4-oxobutanoate + H2O + NADP(+) | intracellular | 1.2.1.16, 1.2.1.79 | RPL_03495 | -
Succinate-semialdehyde:NAD+ oxidoreductase | 2 H(+) + NADH(2-) + succinate(2-) <-> 4-oxobutanoate + H2O + NAD(+) | intracellular | 1.2.1.16, 1.2.1.24 | RPL_03495 | -
(R)-3-Hydroxybutanoate:NAD+ oxidoreductase | (R)-3-hydroxybutanoate + NAD(+) <-> H(+) + NADH(2-) + acetoacetate | intracellular | 1.1.1.30 | RPL_07525 | -
succinyl-CoA:acetoacetate CoA-transferase | acetoacetate + succinyl-CoA(5-) <-> acetoacetyl-CoA(4-) + succinate(2-) | intracellular | 2.8.3.5 | RPL_05050 or RPL_05055 | -
Succinate:ubiquinone oxidoreductase | succinate(2-) + Ubiquinone <-> Ubiquinol + fumarate(2-) | intracellular | 1.3.5.1 | RPL_00425 or RPL_00955 or RPL_00960 or RPL_00965 | -
Acetyl-CoA:formate C-acetyltransferase | CoA + pyruvate <-> acetyl-CoA(4-) + formate | intracellular | 1.97.1.4, 2.3.1.54 | RPL_01955 or RPL_01960 or RPL_03910 or RPL_04305 or RPL_06815 | -
pyruvate:ferredoxin 2-oxidoreductase (CoA-acetylating) | H(+) + CO(2) + reduced ferredoxin + acetyl-CoA(4-) <-> CoA + oxidized ferredoxin + pyruvate | intracellular | 1.2.7.-, 1.2.7.1 | RPL_01955 or RPL_01960 or RPL_03910 or RPL_04305 or RPL_06815 | -

Subsystem: Butanoate metabolism